AGORA2 Escherichia coli KTE228: Arginine and proline metabolism
Organism: Escherichia coli KTE228
46 reactions and 68 genes.

1. 1-Pyrroline-4-hydroxy-2-carboxylate aminohydrolase (decyclizing), EC 3.5.4.22
   1-Pyrroline-4-hydroxy-2-carboxylate + H2O + H+ <-> 2,5-Dioxopentanoate + Ammonium  (cytosol)
   Genes: A17U_RS04085

2. 5-deoxyadenosine nuclosidase
   5-Deoxyadenosine + H2O -> 5-deoxyribose + Adenine  (cytosol)

3. Trans-aconitate methyltransferase, EC 2.1.1.144
   trans-Aconitate + S-Adenosyl-L-methionine -> E-3-carboxy-2-pentenedioate 6-methyl ester + S-Adenosyl-L-homocysteine  (cytosol)
   Genes: WP_001286583.1 or A17U_RS21245

4. S-Adenosyl-L-methionine:[myelin-basic-protein]-arginine N-omega methyltransferase
   S-Adenosyl-L-methionine + [Myeline basic protein] L-arginine <-> S-Adenosyl-L-homocysteine + H+ + [Myeline basic protein] N(omega)-methyl-L-arginine  (cytosol)
   Genes: WP_000096036.1

5. acetylornithine transaminase, EC 2.6.1.11
   N(2)-acetyl-L-ornithine + 2-Oxoglutarate <-> 2-acetamido-5-oxopentanoate + L-glutamate  (cytosol)
   Genes: 1181774.3.3242_7.peg

6. glutamate 5-kinase, EC 2.7.2.11
   ATP + L-glutamate -> ADP + L-Glutamate 5-phosphate  (cytosol)
   Genes: 1181774.3.4020.peg

7. Glutamate-5-semialdehyde dehydrogenase, reversible, EC 1.2.1.41
   L-Glutamate 5-phosphate + H+ + NADPH <-> L-Glutamate 5-semialdehyde + NADP+ + phosphate  (cytosol)
   Genes: 1181774.3.4021.peg

8. ornithine transacetylase, EC 2.3.1.35
   N(2)-acetyl-L-ornithine + L-glutamate <-> N-acetyl-L-glutamate(2-) + Ornithine  (cytosol)
   Genes: 1181774.3.3241_17.peg

9. acetylglutamate kinase, EC 2.7.2.8
   N-acetyl-L-glutamate(2-) + ATP -> N-acetyl-L-gamma-glutamyl phosphate(3-) + ADP  (cytosol)
   Genes: (WP_001309895.1 or A17U_RS08390) or (A17U_RS08390 or WP_001309895.1)

10. L-Arginine:glycine amidinotransferase
   4-Aminobutanoate + L-arginine <-> 4-Guanidinobutanoate + Ornithine  (cytosol)
   Genes: A17U_RS01830 or A17U_RS08450 or A17U_RS16595 or A17U_RS06005

11. 4-Guanidinobutanoate amidinohydrolase
   4-Guanidinobutanoate + H2O <-> 4-Aminobutanoate + Urea  (cytosol)
   Genes: WP_001309292.1 or A17U_RS04430

12. Adenosylmethionine Decarboxylase, EC 4.1.1.50
   S-Adenosyl-L-methionine + H+ -> S-Adenosylmethioninamine + CO2  (cytosol)
   Genes: A17U_RS05475

13. allophanate hydrolase, EC 3.5.1.54
   Allophanate + H2O + 3 H+ -> 2 CO2 + 2 Ammonium  (cytosol)
   Genes: A17U_RS02425 and A17U_RS02430

14. amidase, EC 3.5.1.4
   4-Guanidinobutanamide + H2O -> 4-Guanidinobutanoate + Ammonium  (cytosol)
   Genes: A17U_RS04870

15. amidase, EC 3.5.1.4
   H2O + 2-Phenylacetamide -> Ammonium + phenylacetate  (cytosol)
   Genes: A17U_RS04870

16. amidase, EC 3.5.1.4
   Acetamide + H2O -> Acetate + Ammonium  (cytosol)
   Genes: A17U_RS04870

17. amidase, EC 3.5.1.4
   Acrylamide + H2O -> acrylate + Ammonium  (cytosol)
   Genes: A17U_RS04870

18. arginine decarboxylase, EC 4.1.1.19
   L-arginine + H+ -> agmatinium(2+) + CO2  (cytosol)
   Genes: A17U_RS07605 or A17U_RS13760 or (WP_001295380.1 or WP_000978649.1)

19. agmatinase, EC 3.5.3.11
   agmatinium(2+) + H2O -> Putrescine + Urea  (cytosol)
   Genes: WP_000105566.1 or A17U_RS13770

20. Spermidine:putrescine 4-aminobutyltransferase
   Putrescine + Spermidine <-> trimethylenediaminium + Homospermidine  (cytosol)
   Genes: A17U_RS08495 or WP_001309892.1

21. Putrescine:putrescine 4-aminobutyltransferase (ammonia-forming)
   2 Putrescine <-> Homospermidine + Ammonium  (cytosol)
   Genes: A17U_RS08495 or WP_001309892.1

22. Putrescine Transaminase, EC 2.6.1.29
   2-Oxoglutarate + Putrescine -> 4-Aminobutanal + L-glutamate  (cytosol)
   Genes: A17U_RS12875 or WP_001309772.1

23. Arginine racemase
   L-arginine <-> D-arginine  (cytosol)
   Genes: A17U_RS17065 or A17U_RS08950

24. Arginine succinyltransferase, EC 2.3.1.109
   L-arginine + Succinyl-CoA -> CoA + H+ + N2-Succinyl-L-arginine  (cytosol)
   Genes: A17U_RS20025 or WP_000989429.1

25. Succinylarginine dihydrolase, EC 2.6.1.69
   2 H2O + 2 H+ + N2-Succinyl-L-arginine -> CO2 + 2 Ammonium + N2-Succinyl-L-ornithine  (cytosol)
   Genes: WP_000994992.1 or A17U_RS20035

26. Succinylornithine transaminase, EC 2.6.1.81
   2-Oxoglutarate + N2-Succinyl-L-ornithine -> L-glutamate + N2-Succinyl-L-glutamate 5-semialdehyde  (cytosol)
   Genes: A17U_RS20020

27. Succinylglutamic semialdehyde dehydrogenase, EC 1.2.1.71
   H2O + NAD+ + N2-Succinyl-L-glutamate 5-semialdehyde -> 2 H+ + NADH + N2-Succinyl-L-glutamate  (cytosol)
   Genes: A17U_RS20030

28. Succinylglutamate desuccinylase, EC 3.5.1.96
   H2O + N2-Succinyl-L-glutamate -> L-glutamate + Succinate  (cytosol)
   Genes: (WP_000368473.1 or A17U_RS20040) or (A17U_RS20040 or WP_000368473.1)

29. Carbamate kinase
   ATP + CO2 + Ammonium -> ADP + Carbamoyl phosphate + 2 H+  (cytosol)
   Genes: A17U_RS03550 or A17U_RS04510 or WP_000661629.1 or WP_000855391.1

30. N-acetylornithine carbamoyltransferase, EC 2.1.3.9
   N(2)-acetyl-L-ornithine + Carbamoyl phosphate -> N-Acetyl-L-citrulline + phosphate  (cytosol)
   Genes: WP_000087308.1 or WP_000098614.1 or A17U_RS13785 or A17U_RS16590

31. Creatinine iminohydrolase
   creatinine + H2O + H+ <-> N-Methylhydantoin + Ammonium  (cytosol)
   Genes: WP_001176295.1 or A17U_RS22225

32. L-Erythro-4-Hydroxyglutamate:2-Oxoglutarate Aminotransferase, EC 2.6.1.1
   2-Oxoglutarate + erythro-4-hydroxy-L-glutamate(1-) -> 4-hydroxy-2-oxoglutarate(2-) + L-glutamate  (cytosol)
   Genes: A17U_RS01290 or WP_000462687.1

33. 2-dehydro-3-deoxy-phosphogluconate aldolase, EC 4.1.2.14
   4-hydroxy-2-oxoglutarate(2-) <-> glyoxylate + Pyruvate  (cytosol)
   Genes: (A17U_RS19510 and A17U_RS19510) or A17U_RS19510

34. gamma-glutamyl-gamma aminobutyric acid dehydrogenase, EC 1.2.1.-
   gamma-glutamyl-gamma-butyraldehyde + H2O + NADP+ <-> gamma-glutamyl-gamma aminobutyric acid + 2 H+ + NADPH  (cytosol)
   Genes: A17U_RS22105 or (A17U_RS11215 or WP_000799946.1 or WP_001289182.1)

35. Gamma-glutamyl-gamma aminobutyric acid dehydrogenase, NAD, EC 1.2.1.-
   gamma-glutamyl-gamma-butyraldehyde + H2O + NAD+ <-> gamma-glutamyl-gamma aminobutyric acid + 2 H+ + NADH  (cytosol)
   Genes: A17U_RS22105 or (A17U_RS11215 or WP_000799946.1 or WP_001289182.1)

36. methylthioadenosine nucleosidase, EC 3.2.2.16
   5-Methylthioadenosine + H2O -> 5-Methylthio-D-ribose + Adenine  (cytosol)
   Genes: A17U_RS05280 and A17U_RS05280

37. 5-methylthioribose kinase, EC 2.7.1.100
   5-Methylthio-D-ribose + ATP -> 5-Methylthio-5-deoxy-D-ribose 1-phosphate + ADP + H+  (cytosol)
   Genes: A17U_RS06580 or WP_000132327.1

38. 5-Methylthioribose-1-Phosphate Isomerase, EC 5.3.1.23
   5-Methylthio-5-deoxy-D-ribose 1-phosphate <-> 5-Methylthio-5-deoxy-D-ribulose 1-phosphate  (cytosol)
   Genes: A17U_RS06575 or WP_001022014.1

39. L-ProlineNADP+ 5-oxidoreductase, EC 1.5.1.2
   NADP+ + L-proline <-> 1-Pyrroline-5-carboxylate + 2 H+ + NADPH  (cytosol)
   Genes: WP_001304841.1 or A17U_RS04225

40. L-ProlineNAD+ 5-Oxidoreductase, EC 1.5.1.2, 1.5.99.8
   NAD+ + L-proline -> 1-Pyrroline-5-carboxylate + 2 H+ + NADH  (cytosol)
   Genes: A17U_RS04225 or WP_001304841.1

41. Proline Dehydrogenase, EC 1.5.-.-, 1.5.99.8
   FAD + L-proline -> 1-Pyrroline-5-carboxylate + FADH2 + H+  (cytosol)
   Genes: A17U_RS00925

42. Proline dehydrogenase (trans-4-Hydroxy-L-proline), EC 1.5.99.8
   trans-4-hydroxy-L-proline + FAD <-> L-1-Pyrroline-3-hydroxy-5-carboxylate + FADH2 + H+  (cytosol)
   Genes: A17U_RS00925

43. Glutathionylspermidine amidase, EC 3.5.1.78
   Glutathionylspermidine + H2O -> Reduced glutathione + Spermidine  (cytosol)
   Genes: A17U_RS13250

44. Glutathionylspermidine synthetase, EC 6.3.1.8
   ATP + Reduced glutathione + Spermidine -> ADP + Glutathionylspermidine + H+ + phosphate  (cytosol)
   Genes: A17U_RS13250

45. Spermidine acetyltransferase, EC 2.3.1.57
   Acetyl-CoA + Spermidine -> N(1)-acetylspermidinium(2+) + CoA + H+  (cytosol)
   Genes: WP_001138584.1 or A17U_RS20840

46. Spermidine acetyltransferase (N8), EC 2.3.1.57, 2.6.1.29
   Acetyl-CoA + Spermidine -> CoA + H+ + N(8)-acetylspermidinium(2+)  (cytosol)
   Genes: WP_001138584.1 or A17U_RS20840